One subsystem of AGORA2 Bifidobacterium angulatum DSM 20098, a genome-scale metabolic model of Bifidobacterium angulatum DSM 20098, version 2.01: 10 reactions and 9 genes.

1. ATP phosphoribosyltransferase, EC 2.4.2.17
   ATP + 5-Phospho-alpha-D-ribose 1-diphosphate => Diphosphate + 1-(5-Phosphoribosyl)-ATP  (cytosol)
   Genes: 518635.7.862_1.peg

2. phosphoribosyl-ATP pyrophosphatase, EC 3.6.1.31
   H2O + 1-(5-Phosphoribosyl)-ATP => H+ + Diphosphate + 1-(5-Phosphoribosyl)-AMP  (cytosol)
   Genes: 518635.7.863_4.peg

3. phosphoribosyl-AMP cyclohydrolase, EC 3.5.4.19
   H2O + 1-(5-Phosphoribosyl)-AMP => 1-(5-Phosphoribosyl)-5-[(5-phosphoribosylamino)methylideneamino]imidazole-4-carboxamide  (cytosol)
   Genes: 518635.7.869_5.peg

4. 1-(5-phosphoribosyl)-5-[(5-phosphoribosylamino)methylideneamino)imidazole-4-carboxamide isomerase, EC 5.3.1.16
   1-(5-Phosphoribosyl)-5-[(5-phosphoribosylamino)methylideneamino]imidazole-4-carboxamide <=> 5-[(5-phospho-1-deoxyribulos-1-ylamino)methylideneamino]-1-(5-phosphoribosyl)imidazole-4-carboxamide  (cytosol)
   Genes: 518635.7.513_6.peg

5. Imidazole-glycerol-3-phosphate synthase, EC 2.4.2.-
   L-glutamine + 5-[(5-phospho-1-deoxyribulos-1-ylamino)methylideneamino]-1-(5-phosphoribosyl)imidazole-4-carboxamide => 5-Amino-1-(5-Phospho-D-ribosyl)imidazole-4-carboxamide + D-erythro-1-(Imidazol-4-yl)glycerol 3-phosphate + L-glutamate + H+  (cytosol)
   Genes: 518635.7.512_7.peg

6. imidazoleglycerol-phosphate dehydratase, EC 4.2.1.19
   D-erythro-1-(Imidazol-4-yl)glycerol 3-phosphate => H2O + 3-(Imidazol-4-yl)-2-oxopropyl phosphate  (cytosol)
   Genes: 518635.7.510_8.peg

7. Histidinol-phosphate aminotransferase (EC 2.6.1.9)
   2-Oxoglutarate + L-Histidinol phosphate <=> L-glutamate + 3-(Imidazol-4-yl)-2-oxopropyl phosphate  (cytosol)
   Genes: 518635.7.509_9.peg

8. histidinol dehydrogenase, EC 1.1.1.23
   H2O + L-Histidinol + 2 NAD+ => 3 H+ + L-histidine + 2 NADH  (cytosol)
   Genes: 518635.7.508_15.peg

9. L-histidinol:NAD+ oxidoreductase
   L-Histidinol + NAD+ <=> H+ + L-Histidinal + NADH  (cytosol)
   Genes: 518635.5.peg.629

10. L-histidinal:NAD+ oxidoreductase
   H2O + L-Histidinal + NAD+ => 2 H+ + L-histidine + NADH  (cytosol)
   Genes: 518635.5.peg.629

Subsystem: Histidine metabolism